Proline biosynthesis in Saccharomyces cerevisiae
Subsystem of Lahtvee2016 - Automatically generated model for S. cerevisiae - osmo400_2 (BioModels MODEL1511100013), a genome-scale metabolic model of Saccharomyces cerevisiae. It holds 7 reactions.

1. Glutamate 5-kinase, EC 2.7.2.11
   ATP + L-glutamate → ADP + D-alpha-glutamyl phosphate  (cytosol)

2. Gamma-glutamyl phosphate reductase, EC 1.2.1.41
   NADH + D-alpha-glutamyl phosphate → NAD(+) + L-glutamate 5-semialdehyde + phosphate  (cytosol)

3. Spontaneous conversion
   L-glutamate 5-semialdehyde ⇌ (S)-1-pyrroline-5-carboxylate + H2O  (cytosol)

4. Pyrroline-5-carboxylate reductase, EC 1.5.1.2
   NADPH + (S)-1-pyrroline-5-carboxylate → NADP(+) + L-proline  (cytosol)

5. Gamma-glutamyl phosphate reductase, EC 1.2.1.41
   NADPH + D-alpha-glutamyl phosphate → NADP(+) + L-glutamate 5-semialdehyde + phosphate  (cytosol)

6. Proline oxidase, mitochondrial, EC 1.5.99.8
   NAD(+) + L-proline → NADH + (S)-1-pyrroline-5-carboxylate  (mitochondria)

7. Spontaneous conversion
   L-glutamate 5-semialdehyde ⇌ (S)-1-pyrroline-5-carboxylate + H2O  (mitochondria)